Pathway: 2-Oxocarboxylic acid metabolism - Blastomyces gilchristii
KEGG pathway bgh01210
Organism: Blastomyces gilchristii (Eukaryotes > Fungi > Ascomycetes > Eurotiomycetes)
Derived from the reference map by orthology, which does not show that the pathway is active here.
Class: Pathway map

[Valine/isoleucine biosynthesis, pyruvate => valine / 2-oxobutanoate => isoleucine (module M00019, complete in this genome)]
1. Pyruvate => (S)-2-Acetolactate. (S)-2-Acetolactate + CO2 <=> 2 Pyruvate (R00226, EC 2.2.1.6). Catalysed by acetolactate synthase I/II/III large subunit: BDBG_07447; acetolactate synthase I/III small subunit: BDBG_02629.
2. (S)-2-Acetolactate <=> 3-Hydroxy-3-methyl-2-oxobutanoic acid (R05071, EC 1.1.1.86). Catalysed by ketol-acid reductoisomerase: BDBG_05190.
3. 3-Hydroxy-3-methyl-2-oxobutanoic acid => (R)-2,3-Dihydroxy-3-methylbutanoate. (R)-2,3-Dihydroxy-3-methylbutanoate + NADP+ <=> 3-Hydroxy-3-methyl-2-oxobutanoic acid + NADPH + H+ (R04440, EC 1.1.1.86). Catalysed by ketol-acid reductoisomerase: BDBG_05190.
Alternative to steps 2-3: (S)-2-Acetolactate => (R)-2,3-Dihydroxy-3-methylbutanoate. (R)-2,3-Dihydroxy-3-methylbutanoate + NADP+ <=> (S)-2-Acetolactate + NADPH + H+ (R04439, EC 1.1.1.86). Catalysed by ketol-acid reductoisomerase: BDBG_05190.
4. (R)-2,3-Dihydroxy-3-methylbutanoate => 3-Methyl-2-oxobutanoic acid. (R)-2,3-Dihydroxy-3-methylbutanoate <=> 3-Methyl-2-oxobutanoic acid + H2O (R04441, EC 4.2.1.9). Catalysed by dihydroxy-acid dehydratase: BDBG_04633, BDBG_05763.
5. 3-Methyl-2-oxobutanoic acid <=> L-Valine. L-Valine + 2-Oxoglutarate <=> 3-Methyl-2-oxobutanoic acid + L-Glutamate (R01214, EC 2.6.1.42). Catalysed by branched-chain amino acid aminotransferase: BDBG_03972, BDBG_04778.
6. New starting compound: 2-Oxobutanoate => (S)-2-Aceto-2-hydroxybutanoate. Pyruvate + 2-Oxobutanoate <=> (S)-2-Aceto-2-hydroxybutanoate + CO2 (R08648, EC 2.2.1.6). Catalysed by acetolactate synthase I/II/III large subunit: BDBG_07447; acetolactate synthase I/III small subunit: BDBG_02629.
7. (S)-2-Aceto-2-hydroxybutanoate <=> (R)-3-Hydroxy-3-methyl-2-oxopentanoate (R05069, EC 1.1.1.86). Catalysed by ketol-acid reductoisomerase: BDBG_05190.
8. (R)-3-Hydroxy-3-methyl-2-oxopentanoate => (R)-2,3-Dihydroxy-3-methylpentanoate. (R)-2,3-Dihydroxy-3-methylpentanoate + NADP+ <=> (R)-3-Hydroxy-3-methyl-2-oxopentanoate + NADPH + H+ (R05068, EC 1.1.1.86). Catalysed by ketol-acid reductoisomerase: BDBG_05190.
9. (R)-2,3-Dihydroxy-3-methylpentanoate => (S)-3-Methyl-2-oxopentanoic acid. (R)-2,3-Dihydroxy-3-methylpentanoate <=> (S)-3-Methyl-2-oxopentanoic acid + H2O (R05070, EC 4.2.1.9). Catalysed by dihydroxy-acid dehydratase: BDBG_04633, BDBG_05763.
10. (S)-3-Methyl-2-oxopentanoic acid <=> L-Isoleucine. L-Isoleucine + 2-Oxoglutarate <=> (S)-3-Methyl-2-oxopentanoic acid + L-Glutamate (R02199, EC 2.6.1.42). Catalysed by branched-chain amino acid aminotransferase: BDBG_03972, BDBG_04778.

[Citrate cycle, first carbon oxidation, oxaloacetate => 2-oxoglutarate (module M00010, complete in this genome)]
1. Oxaloacetate + Acetyl-CoA => Citrate. Citrate + CoA <=> Acetyl-CoA + H2O + Oxaloacetate (R00351, EC 2.3.3.1). Catalysed by citrate synthase: BDBG_05332, BDBG_05847.
2. Citrate => Isocitrate. Citrate <=> cis-Aconitate + H2O (R01325, EC 4.2.1.3). Catalysed by aconitate hydratase: BDBG_00324. Then: Isocitrate <=> cis-Aconitate + H2O (R01900, EC 4.2.1.3). Catalysed by aconitate hydratase: BDBG_00324. Alternatively: Citrate <=> Isocitrate (R01324, EC 4.2.1.3). Catalysed by aconitate hydratase: BDBG_00324.
3. Isocitrate => 2-Oxoglutarate. Isocitrate + NADP+ <=> Oxalosuccinate + NADPH + H+ (R01899, EC 1.1.1.42). Catalysed by isocitrate dehydrogenase: BDBG_02000. Then: Oxalosuccinate <=> 2-Oxoglutarate + CO2 (R00268, EC 1.1.1.42). Catalysed by isocitrate dehydrogenase: BDBG_02000. Alternatively: Isocitrate + NADP+ <=> 2-Oxoglutarate + CO2 + NADPH + H+ (R00267, EC 1.1.1.42). Catalysed by isocitrate dehydrogenase: BDBG_02000. Alternatively: Isocitrate + NAD+ <=> 2-Oxoglutarate + CO2 + NADH + H+ (R00709, EC 1.1.1.41). Catalysed by isocitrate dehydrogenase (NAD+): BDBG_00908, BDBG_01712.

[Ornithine biosynthesis, glutamate => ornithine (module M00028, complete in this genome)]
1. L-Glutamate => N-Acetyl-L-glutamate. Acetyl-CoA + L-Glutamate <=> CoA + N-Acetyl-L-glutamate (R00259, EC 2.3.1.1). Catalysed by amino-acid N-acetyltransferase: BDBG_00643; glutamate N-acetyltransferase / amino-acid N-acetyltransferase: BDBG_08504.
2. N-Acetyl-L-glutamate => N-Acetyl-L-glutamate 5-phosphate. ATP + N-Acetyl-L-glutamate <=> ADP + N-Acetyl-L-glutamate 5-phosphate (R02649, EC 2.7.2.8). Catalysed by N-acetyl-gamma-glutamyl-phosphate reductase / acetylglutamate kinase: BDBG_08554.
3. N-Acetyl-L-glutamate 5-phosphate => N-Acetyl-L-glutamate 5-semialdehyde. N-Acetyl-L-glutamate 5-semialdehyde + Orthophosphate + NADP+ <=> N-Acetyl-L-glutamate 5-phosphate + NADPH + H+ (R03443, EC 1.2.1.38). Catalysed by N-acetyl-gamma-glutamyl-phosphate reductase / acetylglutamate kinase: BDBG_08554.
4. N-Acetyl-L-glutamate 5-semialdehyde => N-Acetylornithine. N-Acetylornithine + 2-Oxoglutarate <=> N-Acetyl-L-glutamate 5-semialdehyde + L-Glutamate (R02283, EC 2.6.1.11). Catalysed by acetylornithine aminotransferase: BDBG_05571.
5. N-Acetylornithine => L-Ornithine. N-Acetylornithine + H2O <=> Acetate + L-Ornithine (R00669, EC 3.5.1.16). Catalysed by acetylornithine deacetylase: BDBG_01803. Alternatively: N-Acetylornithine + L-Glutamate <=> L-Ornithine + N-Acetyl-L-glutamate (R02282, EC 2.3.1.35). Catalysed by glutamate N-acetyltransferase / amino-acid N-acetyltransferase: BDBG_08504.

[Lysine biosynthesis, 2-oxoglutarate => 2-oxoadipate (module M00433, complete in this genome)]
1. 2-Oxoglutarate + Acetyl-CoA => (R)-2-Hydroxybutane-1,2,4-tricarboxylate. Acetyl-CoA + H2O + 2-Oxoglutarate <=> (R)-2-Hydroxybutane-1,2,4-tricarboxylate + CoA (R00271, EC 2.3.3.14). Catalysed by homocitrate synthase: BDBG_02311.
2. (R)-2-Hydroxybutane-1,2,4-tricarboxylate => (Z)-But-1-ene-1,2,4-tricarboxylate. (R)-2-Hydroxybutane-1,2,4-tricarboxylate <=> (Z)-But-1-ene-1,2,4-tricarboxylate + H2O (R03444, EC 4.2.1.-). Catalysed by homoaconitase: BDBG_02552.
3. (Z)-But-1-ene-1,2,4-tricarboxylate => Homoisocitrate. Homoisocitrate <=> (Z)-But-1-ene-1,2,4-tricarboxylate + H2O (R04371, EC 4.2.1.36). Catalysed by homoaconitate hydratase: BDBG_09384.
4. Homoisocitrate => 2-Oxoadipate. Homoisocitrate + NAD+ <=> 2-Oxoadipate + CO2 + NADH + H+ (R01934, EC 1.1.1.87). Catalysed by homoisocitrate dehydrogenase: BDBG_09367.

[Leucine biosynthesis, 2-oxoisovalerate => 2-oxoisocaproate (module M00432, complete in this genome)]
1. 3-Methyl-2-oxobutanoic acid + Acetyl-CoA => alpha-Isopropylmalate. alpha-Isopropylmalate + CoA <=> Acetyl-CoA + 3-Methyl-2-oxobutanoic acid + H2O (R01213, EC 2.3.3.13). Catalysed by 2-isopropylmalate synthase: BDBG_08389.
2. alpha-Isopropylmalate => (2R,3S)-3-Isopropylmalate. alpha-Isopropylmalate <=> 2-Isopropylmaleate + H2O (R03968, EC 4.2.1.33). Catalysed by 3-isopropylmalate dehydratase: BDBG_00593. Then: (2R,3S)-3-Isopropylmalate <=> 2-Isopropylmaleate + H2O (R04001, EC 4.2.1.33). Catalysed by 3-isopropylmalate dehydratase: BDBG_00593.
3. (2R,3S)-3-Isopropylmalate => 4-Methyl-2-oxopentanoate. (2R,3S)-3-Isopropylmalate + NAD+ <=> (2S)-2-Isopropyl-3-oxosuccinate + NADH + H+ (R04426, EC 1.1.1.85). Catalysed by 3-isopropylmalate dehydrogenase: BDBG_07518, BDBG_09192. Then: 4-Methyl-2-oxopentanoate + CO2 <=> (2S)-2-Isopropyl-3-oxosuccinate (R01652). Non-enzymatic.

[Further reactions]
D-erythro-3-Methylmalate => 2-Oxobutanoate. 2-Oxobutanoate + CO2 + NADH + H+ <=> D-erythro-3-Methylmalate + NAD+ (R00994, EC 1.1.1.85). Catalysed by 3-isopropylmalate dehydrogenase: BDBG_07518, BDBG_09192.
L-Aspartate => 4-Phospho-L-aspartate. ATP + L-Aspartate <=> ADP + 4-Phospho-L-aspartate (R00480, EC 2.7.2.4). Catalysed by aspartate kinase: BDBG_07665.
4-Phospho-L-aspartate => L-Aspartate 4-semialdehyde. L-Aspartate 4-semialdehyde + Orthophosphate + NADP+ <=> 4-Phospho-L-aspartate + NADPH + H+ (R02291, EC 1.2.1.11). Catalysed by aspartate-semialdehyde dehydrogenase: BDBG_16922.
2-Oxoglutarate <=> L-Glutamate. L-Alanine + 2-Oxoglutarate <=> Pyruvate + L-Glutamate (R00258, EC 2.6.1.2). Catalysed by alanine transaminase: BDBG_04370.
Links 2-Oxoglutarate + L-Phenylalanine and L-Glutamate + Phenylpyruvate. L-Phenylalanine + 2-Oxoglutarate <=> Phenylpyruvate + L-Glutamate (R00694, EC 2.6.1.1, 2.6.1.5, 2.6.1.57). Catalysed by aromatic amino acid aminotransferase I / 2-aminoadipate transaminase: BDBG_04597; aspartate aminotransferase, cytoplasmic: BDBG_05525, BDBG_06958; aspartate aminotransferase, mitochondrial: BDBG_02317.
Links 2-Oxoglutarate + L-Tyrosine and L-Glutamate + 3-(4-Hydroxyphenyl)pyruvate. L-Tyrosine + 2-Oxoglutarate <=> 3-(4-Hydroxyphenyl)pyruvate + L-Glutamate (R00734, EC 2.6.1.1, 2.6.1.5, 2.6.1.57). Catalysed by aromatic amino acid aminotransferase I / 2-aminoadipate transaminase: BDBG_04597; aspartate aminotransferase, cytoplasmic: BDBG_05525, BDBG_06958; aspartate aminotransferase, mitochondrial: BDBG_02317.
2-Oxoglutarate => Succinyl-CoA. 2-Oxoglutarate + CoA + NAD+ <=> Succinyl-CoA + CO2 + NADH + H+ (R08549, EC 1.2.1.105). Catalysed by 2-oxoglutarate dehydrogenase E1 component: BDBG_07244; dihydrolipoyl dehydrogenase: BDBG_05112; 2-oxoglutarate dehydrogenase E2 component (dihydrolipoamide succinyltransferase): BDBG_05059.
Homoisocitrate => Oxaloglutarate. Homoisocitrate + NAD+ <=> Oxaloglutarate + NADH + H+ (R04862, EC 1.1.1.87). Catalysed by homoisocitrate dehydrogenase: BDBG_09367.
Oxaloglutarate => 2-Oxoadipate. Oxaloglutarate <=> 2-Oxoadipate + CO2 (R01936, EC 1.1.1.87). Catalysed by homoisocitrate dehydrogenase: BDBG_09367.
2-Oxoadipate => Glutaryl-CoA. 2-Oxoadipate + CoA + NAD+ <=> Glutaryl-CoA + CO2 + NADH + H+ (R01933, EC 1.2.1.-). Catalysed by dihydrolipoyl dehydrogenase: BDBG_05112; 2-oxoglutarate dehydrogenase E2 component (dihydrolipoamide succinyltransferase): BDBG_05059.
2-Oxoadipate <=> L-2-Aminoadipate. L-2-Aminoadipate + 2-Oxoglutarate <=> 2-Oxoadipate + L-Glutamate (R01939, EC 2.6.1.39). Catalysed by kynurenine/2-aminoadipate aminotransferase: BDBG_16210; aromatic amino acid aminotransferase I / 2-aminoadipate transaminase: BDBG_04597.
Pyruvate => Acetyl-CoA. Pyruvate + CoA + NAD+ <=> Acetyl-CoA + CO2 + NADH + H+ (R00209, EC 1.2.1.104). Catalysed by pyruvate dehydrogenase E1 component subunit alpha: BDBG_06122; pyruvate dehydrogenase E1 component subunit beta: BDBG_09198; dihydrolipoyl dehydrogenase: BDBG_05112; pyruvate dehydrogenase E2 component (dihydrolipoyllysine-residue acetyltransferase): BDBG_05733.
3-Methyl-2-oxobutanoic acid => 2-Methylpropanoyl-CoA. 3-Methyl-2-oxobutanoic acid + CoA + NAD+ <=> 2-Methylpropanoyl-CoA + CO2 + NADH + H+ (R01210, EC 1.2.1.25). Catalysed by 2-oxoisovalerate dehydrogenase E1 component subunit alpha: BDBG_02073; 2-oxoisovalerate dehydrogenase E1 component subunit beta: BDBG_03949; dihydrolipoyl dehydrogenase: BDBG_05112; 2-oxoisovalerate dehydrogenase E2 component (dihydrolipoyl transacylase): BDBG_05874.
2-Oxobutanoate <=> (S)-2-Aminobutanoate. (S)-2-Aminobutanoate + 2-Oxoglutarate <=> 2-Oxobutanoate + L-Glutamate (R10991, EC 2.6.1.42). Catalysed by branched-chain amino acid aminotransferase: BDBG_03972, BDBG_04778.
(S)-3-Methyl-2-oxopentanoic acid => (S)-2-Methylbutanoyl-CoA. (S)-3-Methyl-2-oxopentanoic acid + CoA + NAD+ <=> (S)-2-Methylbutanoyl-CoA + CO2 + NADH + H+ (R03171, EC 1.2.1.25). Catalysed by 2-oxoisovalerate dehydrogenase E1 component subunit alpha: BDBG_02073; 2-oxoisovalerate dehydrogenase E1 component subunit beta: BDBG_03949; dihydrolipoyl dehydrogenase: BDBG_05112; 2-oxoisovalerate dehydrogenase E2 component (dihydrolipoyl transacylase): BDBG_05874.
Oxaloacetate <=> L-Aspartate. L-Aspartate + 2-Oxoglutarate <=> Oxaloacetate + L-Glutamate (R00355, EC 2.6.1.1). Catalysed by aspartate aminotransferase, cytoplasmic: BDBG_05525, BDBG_06958; aspartate aminotransferase, mitochondrial: BDBG_02317.
alpha-Isopropylmalate => (2R,3S)-3-Isopropylmalate. (2R,3S)-3-Isopropylmalate <=> alpha-Isopropylmalate (R10170, EC 4.2.1.33). Catalysed by 3-isopropylmalate dehydratase: BDBG_00593.
(2R,3S)-3-Isopropylmalate => 4-Methyl-2-oxopentanoate. (2R,3S)-3-Isopropylmalate + NAD+ <=> 4-Methyl-2-oxopentanoate + CO2 + NADH + H+ (R10052, EC 1.1.1.85). Catalysed by 3-isopropylmalate dehydrogenase: BDBG_07518, BDBG_09192.
4-Methyl-2-oxopentanoate <=> L-Leucine. L-Leucine + 2-Oxoglutarate <=> 4-Methyl-2-oxopentanoate + L-Glutamate (R01090, EC 2.6.1.42). Catalysed by branched-chain amino acid aminotransferase: BDBG_03972, BDBG_04778.
4-Methyl-2-oxopentanoate => 3-Methylbutanoyl-CoA. 4-Methyl-2-oxopentanoate + CoA + NAD+ <=> 3-Methylbutanoyl-CoA + CO2 + NADH + H+ (R01651, EC 1.2.1.25). Catalysed by 2-oxoisovalerate dehydrogenase E1 component subunit alpha: BDBG_02073; 2-oxoisovalerate dehydrogenase E1 component subunit beta: BDBG_03949; dihydrolipoyl dehydrogenase: BDBG_05112; 2-oxoisovalerate dehydrogenase E2 component (dihydrolipoyl transacylase): BDBG_05874.
L-Alanine <=> Pyruvate. L-Alanine + Glyoxylate <=> Pyruvate + Glycine (R00369, EC 2.6.1.44). Catalysed by alanine-glyoxylate transaminase / serine-glyoxylate transaminase / serine-pyruvate transaminase: BDBG_02378.
Links 2-Oxo-5-methylthiopentanoic acid and Homomethionine. 2-Oxo-5-methylthiopentanoic acid + L-Amino acid <=> Homomethionine + 2-Oxo acid (R08622, EC 2.6.1.-). Catalysed by branched-chain amino acid aminotransferase: BDBG_03972, BDBG_04778.
Links 2-Oxo-6-methylthiohexanoic acid and Dihomomethionine. 2-Oxo-6-methylthiohexanoic acid + L-Amino acid <=> Dihomomethionine + 2-Oxo acid (R08626, EC 2.6.1.-). Catalysed by branched-chain amino acid aminotransferase: BDBG_03972, BDBG_04778.

[Modules complete in this genome]
Valine/isoleucine biosynthesis, pyruvate => valine / 2-oxobutanoate => isoleucine (M00019)
Ornithine biosynthesis, glutamate => ornithine (M00028)
Citrate cycle, first carbon oxidation, oxaloacetate => 2-oxoglutarate (M00010)
Citrate cycle, second carbon oxidation, 2-oxoglutarate => oxaloacetate (M00011)
Lysine biosynthesis, 2-oxoglutarate => 2-oxoadipate (M00433)
Leucine biosynthesis, 2-oxoisovalerate => 2-oxoisocaproate (M00432)
Pyruvate oxidation, pyruvate => acetyl-CoA (M00307)
